Stanieria-Cyanosphaera (paromita98/RECONSTRUCTION-OF-GENOME-SCALE-METABOLIC-MODEL): L-asparagine biosynthesis III (tRNA-dependent)
Organism: Stanieria cyanosphaera
5 reactions and 6 genes.

reaction | equation | compartment | EC | gene rule | PMID
rxn00189_c0: L-Glutamine amidohydrolase | H2O + L-Glutamine → NH3 + L-Glutamate | cytosol | 3.5.1.38, 3.5.1.2 | NC_019748_1_2334683_2334000 and NC_019748_1_3647630_3648247 | -
rxn01153_c0: D-Glutamine amidohydrolase | H2O + D-Glutamine → NH3 + D-Glutamate | cytosol | 3.5.1.38, 3.5.1.2 | NC_019748_1_2334683_2334000 and NC_019748_1_3647630_3648247 | -
rxn06936_c0: L-Aspartate:tRNA(Asp) ligase (AMP-forming) | ATP + L-Aspartate + tRNA(Asp) ⇌ PPi + H+ + AMP + L-Aspartyl-tRNA(Asp) | cytosol | 6.1.1.23 | NC_019748_1_1476722_1474947 | -
rxn06433_c0: L-Aspartate:tRNAAsn ligase (AMP-forming) | ATP + L-Aspartate + tRNA(Asn) → PPi + H+ + AMP + Asp-tRNA(Asn) | cytosol | 6.1.1.23 | NC_019748_1_1476722_1474947 | -
rxn90115_c0: asparaginyl-tRNA synthase (glutamine-hydrolysing) | 2 H2O + ATP + L-Glutamine + Asp-tRNA(Asn) → Phosphate + 2 H+ + ADP + L-Glutamate + L-Asparagine + tRNA(Asn) | cytosol | 6.3.5.6 | (NC_019748_1_1122938_1121586 or NC_019748_1_4123927_4125372) and NC_019748_1_4630676_4629189 | -